SRR9219875.asm1 (Gibbons-Lab/2021_microbiome_course_data): Fatty Acid Metabolism
Organism: an organism or community that the file does not name
15 reactions and 4 genes.
The model file names no subsystems; reactions are grouped by the subsystem or pathway that their identifiers have in BiGG, VMH, KEGG or MetaCyc, so a group may be only a fragment of its pathway.

- 2 trans 4 cis decadienoyl CoA + H+ + Nicotinamide adenine dinucleotide phosphate - reduced => Trans-Dec-2-enoyl-CoA + Nicotinamide adenine dinucleotide phosphate in the cytosol. 2 4 dienoyl CoA reductase, encoded by k141_21_37.
- ATP + Coenzyme A + Hexanoate (n-C6:0) => AMP + Hexanoyl-CoA (n-C6:0CoA) + Diphosphate in the cytosol. Fatty acid  CoA ligase  hexanoate, no gene assigned.
- ATP + 7 Coenzyme A + 6 Flavin adenine dinucleotide oxidized + 6 H2O + 6 Nicotinamide adenine dinucleotide + Tetradecanoate (n-C14:0) => 7 Acetyl-CoA + AMP + 6 Flavin adenine dinucleotide reduced + 6 H+ + 6 Nicotinamide adenine dinucleotide - reduced + Diphosphate in the cytosol. Fatty acid oxidation (tetradecanoate), encoded by k141_57_47.
- Acetyl-CoA + 8 H+ + 3 Malonyl CoA + 6 Nicotinamide adenine dinucleotide phosphate - reduced => 3 CO2 + 4 Coenzyme A + 2 H2O + 6 Nicotinamide adenine dinucleotide phosphate + Octanoate (n-C8:0) in the cytosol. Fatty acid synthase  n C80   lumped reaction (EC 2.3.1.85), encoded by k141_39_73.
- 3 H+ + Malonyl CoA + 2 Nicotinamide adenine dinucleotide phosphate - reduced + Octanoate (n-C8:0) => CO2 + Coenzyme A + Decanoate (n-C10:0) + H2O + 2 Nicotinamide adenine dinucleotide phosphate in the cytosol. Fatty acid synthase  n C100 (EC 2.3.1.85), encoded by k141_39_73.
- Decanoate (n-C10:0) + 3 H+ + Malonyl CoA + 2 Nicotinamide adenine dinucleotide phosphate - reduced => CO2 + Coenzyme A + Dodecanoate (n-C12:0) + H2O + 2 Nicotinamide adenine dinucleotide phosphate in the cytosol. Fatty acid synthase  n C120 (EC 2.3.1.85), encoded by k141_39_73.
- Dodecanoate (n-C12:0) + 3 H+ + Malonyl CoA + 2 Nicotinamide adenine dinucleotide phosphate - reduced => CO2 + Coenzyme A + H2O + 2 Nicotinamide adenine dinucleotide phosphate + Tetradecanoate (n-C14:0) in the cytosol. Fatty acid synthase  n C140 (EC 2.3.1.85), encoded by k141_19_33 or k141_39_73.
- 3 H+ + Malonyl CoA + 2 Nicotinamide adenine dinucleotide phosphate - reduced + Tetradecanoate (n-C14:0) => CO2 + Coenzyme A + H2O + Hexadecanoate (n-C16:0) + 2 Nicotinamide adenine dinucleotide phosphate in the cytosol. Fatty acid synthase  n C160 (EC 2.3.1.85), encoded by k141_39_73.
- ATP + 8 Coenzyme A + 7 Flavin adenine dinucleotide oxidized + 7 H2O + Hexadecanoate (n-C16:0) + 7 Nicotinamide adenine dinucleotide => 8 Acetyl-CoA + AMP + 7 Flavin adenine dinucleotide reduced + 7 H+ + 7 Nicotinamide adenine dinucleotide - reduced + Diphosphate in the cytosol. Fatty acid oxidation (n-C16:0), encoded by k141_57_47.
- 3 H+ + Hexadecanoate (n-C16:0) + Malonyl CoA + 2 Nicotinamide adenine dinucleotide phosphate - reduced => CO2 + Coenzyme A + H2O + 2 Nicotinamide adenine dinucleotide phosphate + Octadecanoate (n-C18:0) in the cytosol. Fatty acid synthase  n C180 (EC 2.3.1.85), encoded by k141_39_73.
- ATP + 9 Coenzyme A + 8 Flavin adenine dinucleotide oxidized + 8 H2O + 8 Nicotinamide adenine dinucleotide + Octadecanoate (n-C18:0) => 9 Acetyl-CoA + AMP + 8 Flavin adenine dinucleotide reduced + 8 H+ + 8 Nicotinamide adenine dinucleotide - reduced + Diphosphate in the cytosol. Fatty acid oxidation (octadecanoate), encoded by k141_57_47.
- 4 H+ + Hexadecanoate (n-C16:0) + Malonyl CoA + 3 Nicotinamide adenine dinucleotide phosphate - reduced + O2 => CO2 + Coenzyme A + 3 H2O + 3 Nicotinamide adenine dinucleotide phosphate + Octadecenoate (n-C18:1) in the cytosol. Fatty acid synthase  n C181, encoded by k141_39_73.
- ATP + 9 Coenzyme A + 7 Flavin adenine dinucleotide oxidized + 8 H2O + 8 Nicotinamide adenine dinucleotide + Octadecenoate (n-C18:1) => 9 Acetyl-CoA + AMP + 7 Flavin adenine dinucleotide reduced + 8 H+ + 8 Nicotinamide adenine dinucleotide - reduced + Diphosphate in the cytosol. FAO10, encoded by k141_57_47.
- 4 H+ + Malonyl CoA + 3 Nicotinamide adenine dinucleotide phosphate - reduced + O2 + Tetradecanoate (n-C14:0) => CO2 + Coenzyme A + 3 H2O + Hexadecenoate (n-C16:1) + 3 Nicotinamide adenine dinucleotide phosphate in the cytosol. Fatty acid synthase  n C161, encoded by k141_39_73.
- ATP + 8 Coenzyme A + 6 Flavin adenine dinucleotide oxidized + 7 H2O + Hexadecenoate (n-C16:1) + 7 Nicotinamide adenine dinucleotide => 8 Acetyl-CoA + AMP + 6 Flavin adenine dinucleotide reduced + 7 H+ + 7 Nicotinamide adenine dinucleotide - reduced + Diphosphate in the cytosol. FAO11, encoded by k141_57_47.